blankName (saracardoso/Metabolic_Models): Glycine, serine and threonine metabolism
Organism: Homo sapiens
63 reactions and 50 genes.

1. MAR00457, EC 2.7.1.31
   ATP + glycerate → 3-phospho-D-glycerate + ADP + H+  (cytosol)
   Genes: GLYCTK
   Evidence: PMID 16753811, 216417, 2537226, 6252205 Closed in the default model.

2. MAR03839, EC 1.1.1.95
   3-phospho-D-glycerate + NAD+ ⇌ 3-phosphonooxypyruvate + H+ + NADH  (cytosol)
   Genes: PHGDH or UBAC2
   Evidence: PMID 14645240

3. MAR03841, EC 2.6.1.52
   3-phosphonooxypyruvate + glutamate ⇌ 3-phosphoserine + AKG  (cytosol)
   Genes: PSAT1
   Evidence: PMID 12633500, 6089514

4. MAR03843, EC 3.1.3.3
   3-phosphoserine + H2O → Pi + serine  (cytosol)
   Genes: VPS29 or PSPH
   Evidence: PMID 4307821 Closed in the default model.

5. MAR03845, EC 2.1.2.1
   serine + THF ⇌ 5,10-methylene-THF + glycine + H2O  (cytosol)
   Genes: SHMT1
   Evidence: PMID 10762066, 6821365, 8505317

6. MAR03901, EC 2.1.1.20
   glycine + SAM → H+ + SAH + sarcosine  (cytosol)
   Genes: GNMT
   Evidence: PMID 9597750

7. MAR04700, EC 1.5.8.4
   formaldehyde + H+ + NADPH + sarcosine ⇌ dimethylglycine + H2O + NADP+  (cytosol)
   Genes: PDPR or DMGDH

8. MAR04582, EC 2.1.4.1
   arginine + glycine ⇌ guanidinoacetate + ornithine  (cytosol)
   Genes: GATM
   Evidence: PMID 15465786, 9148748

9. Formation of Hexanoyl-Glycine, EC 2.3.1.13
   glycine + hexanoyl-CoA → CoA + H+ + Hexanoyl-Glycine  (cytosol)
   Genes: GLYAT
   Evidence: PMID 500826, 8283379, 22133302, 8725270 Closed in the default model.

10. Formation of Suberyl-Glycine, EC 2.3.1.13
   glycine + Suberyl Coenzyme A → CoA + H+ + Suberyl-Glycine  (cytosol)
   Genes: GLYAT
   Evidence: PMID 2775902, 947635 Closed in the default model.

11. MAR03883, EC 4.3.1.17, 4.3.1.19
   serine → H+ + NH3 + pyruvate  (cytosol)
   Genes: SDS or SDSL or SRR
   Evidence: PMID 4433562 Closed in the default model.

12. MAR04198, EC 2.6.1.51
   pyruvate + serine → alanine + hydroxypyruvate  (cytosol)
   Genes: AGXT
   Evidence: PMID 10347152, 6469715

13. MAR04200, EC 4.3.1.17, 4.3.1.19
   serine → dehydroalanine + H2O  (cytosol)
   Genes: SDS or SDSL or SRR
   Evidence: PMID 4433562 Closed in the default model.

14. MAR03974, EC 4.3.1.17, 4.3.1.19
   dehydroalanine + H2O → H+ + NH3 + pyruvate  (cytosol)
   Genes: SDS or SDSL or SRR
   Evidence: PMID 15618015, 4156834 Closed in the default model.

15. MAR00460, EC 2.7.1.31
   ATP + glycerate → 3-phospho-D-glycerate + ADP + H+  (mitochondria)
   Genes: GLYCTK
   Evidence: PMID 16753811, 216417, 2537226, 6252205 Closed in the default model.

16. MAR03750, EC 2.3.1.13
   CoA + H+ + isobutyrylglycine ⇌ glycine + isobutyryl-CoA  (mitochondria)
   Genes: GLYAT or GLYATL2 or GLYATL1
   Evidence: PMID 3707752

17. MAR03771, EC 2.3.1.13
   CoA + H+ + isovalerylglycine ⇌ glycine + isovaleryl-CoA  (mitochondria)
   Genes: GLYAT or GLYATL2 or GLYATL1
   Evidence: PMID 3707752

18. MAR03782, EC 2.3.1.13
   2-methylbutyryl-CoA + glycine ⇌ 2-methylbutyrylglycine + CoA + H+  (mitochondria)
   Genes: GLYAT or GLYATL2 or GLYATL1
   Evidence: PMID 3707752

19. MAR03847, EC 2.3.1.29
   CoA + L-2-amino-3-oxobutanoic acid ⇌ acetyl-CoA + glycine  (mitochondria)
   Genes: GCAT

20. Acetylation of Glycine
   acetyl-CoA + glycine → CoA + H+ + Acetyl-Glycine  (mitochondria)
   Evidence: PMID 24816252

21. Acetylation of Threonine
   acetyl-CoA + threonine → CoA + H+ + Acetyl-Threonine  (mitochondria)
   Evidence: PMID 24816252 Closed in the default model.

22. Acetylation of Homoserine
   acetyl-CoA + homoserine → CoA + H+ + Acetylhomoserine  (mitochondria)
   Evidence: PMID 24816252 Closed in the default model.

23. MAR04742, EC 2.3.1.37
   glycine + H+ + succinyl-CoA → 5-aminolevulinate + CO2 + CoA  (mitochondria)
   Genes: ALAS1 or ALAS2 or CPNE7
   Evidence: PMID 7592562

24. MAR04792, EC 2.1.2.1
   5,10-methylene-THF + glycine + H2O → serine + THF  (mitochondria)
   Genes: SHMT2
   Evidence: PMID 10762066, 6821365, 8505317 Closed in the default model.

25. MAR08434, EC 1.8.1.4, 2.1.2.10
   S-aminomethyldihydrolipoamide + THF → 5,10-methylene-THF + dihydrolipoamide + H+ + NH3  (mitochondria)
   Genes: DLD and GCSH and AMT and GLDC Closed in the default model.

26. MAR06409, EC 1.8.1.4, 2.1.2.10
   H+ + lipoamide + NADH ⇌ dihydrolipoamide + NAD+  (mitochondria)
   Genes: DLD and GCSH and AMT and GLDC
   Evidence: PMID 2643922

27. MAR08436, EC 1.8.1.4, 2.1.2.10
   S-aminomethyldihydrolipoylprotein + THF → 5,10-methylene-THF + dihydrolipoylprotein + H+ + NH3  (mitochondria)
   Genes: DLD and GCSH and AMT and GLDC Closed in the default model.

28. MAR08433, EC 1.8.1.4, 2.1.2.10
   glycine + H+ + lipoamide → CO2 + S-aminomethyldihydrolipoamide  (mitochondria)
   Genes: DLD and GCSH and AMT and GLDC Closed in the default model.

29. MAR08435, EC 1.4.4.2
   glycine + H+ + lipoylprotein → CO2 + S-aminomethyldihydrolipoylprotein  (mitochondria)
   Genes: DLD and GCSH and AMT and GLDC Closed in the default model.

30. Formation of Propionyl-Glycine, EC 2.3.1.13
   glycine + propanoyl-CoA → CoA + H+ + Propionyl-Glycine  (mitochondria)
   Genes: GLYAT Closed in the default model.

31. Formation of Tiglylglycine, EC 2.3.1.13
   glycine + tiglyl-CoA → CoA + H+ + Tiglyl Glycine  (mitochondria)
   Genes: GLYAT Closed in the default model.

32. MAR03752, EC 1.3.8.5
   FADH2 + methacrylyl-CoA ⇌ FAD + isobutyryl-CoA  (mitochondria)
   Genes: ACADSB

33. MAR03772, EC 2.3.1.13
   3-methylcrotonoylglycine + CoA + H+ → 3-methylcrotonyl-CoA + glycine  (mitochondria)
   Genes: GLYAT or GLYATL2 or GLYATL1
   Evidence: PMID 657530, 11406611 Closed in the default model.

34. MAR03770, EC 1.3.8.5
   3-methylcrotonyl-CoA + FADH2 → FAD + isovaleryl-CoA  (mitochondria)
   Genes: ACADSB Closed in the default model.

35. MAR03784, EC 1.3.8.5
   2-methylbutyryl-CoA + FAD → FADH2 + tiglyl-CoA  (mitochondria)
   Genes: ACADSB Closed in the default model.

36. MAR03849, EC 1.5.3.1, 1.5.99.1
   H2O + O2 + sarcosine → formaldehyde + glycine + H2O2  (peroxisome)
   Genes: SARDH or PIPOX Closed in the default model.

37. MAR04789, EC 1.4.3.3
   glycine + H2O + O2 → glyoxalate + H+ + H2O2 + NH3  (peroxisome)
   Genes: DAO

38. MAR04791, EC 2.6.1.44
   alanine + glyoxalate → glycine + pyruvate  (peroxisome)
   Genes: AGXT Closed in the default model.

39. MAR04467, EC 2.6.1.51
   pyruvate + serine → alanine + hydroxypyruvate  (peroxisome)
   Genes: AGXT Closed in the default model.

40. MAR03852, EC 1.4.3.21
   aminoacetone + H2O + O2 → H+ + H2O2 + methylglyoxal + NH3  (cytosol)
   Genes: AOC3 Closed in the default model.

41. MAR03856, EC 1.1.1.79, 1.1.1.81
   H+ + methylglyoxal + NADH → D-lactaldehyde + NAD+  (cytosol)
   Genes: GRHPR Closed in the default model.

42. MAR03860
   H+ + L-2-amino-3-oxobutanoic acid → aminoacetone + CO2  (mitochondria)

43. MAR03939, EC 2.3.1.37
   2-amino-3-oxoadipate + CoA → glycine + succinyl-CoA  (mitochondria)
   Genes: ALAS1 or ALAS2 or CPNE7
   Evidence: PMID 7592562 Closed in the default model.

44. MAR04199, EC 3.5.1.14
   H2O + N-acetyl-L-alanine → acetate + alanine  (cytosol)
   Genes: ABHD14A-ACY1 or ACY1
   Evidence: PMID 9518469 Closed in the default model.

45. MAR04584, EC 2.7.3.2
   ATP + creatine ⇌ ADP + creatine-phosphate + H+  (cytosol)
   Genes: CKM or CKMT2 or CKB or CKMT1A or CKMT1B

46. MAR04696, EC 1.1.99.1
   choline + NAD+ → betaine_aldehyde + H+ + NADH  (cytosol)
   Genes: CHDH

47. MAR04697, EC 1.2.1.8
   betaine_aldehyde + H2O + NAD+ → betaine + 2 H+ + NADH  (cytosol)
   Genes: ALDH7A1
   Evidence: PMID 10505788, 7646513 Closed in the default model.

48. MAR04699, EC 2.1.1.5
   betaine + homocysteine → dimethylglycine + methionine  (cytosol)
   Genes: BHMT2 or BHMT Closed in the default model.

49. MAR04698, EC 1.2.1.8
   betaine_aldehyde + H2O + NADP+ → betaine + 2 H+ + NADPH  (cytosol)
   Genes: ALDH7A1
   Evidence: PMID 10505788, 7646513

50. MAR04788, EC 2.6.1.44
   alanine + glyoxalate → glycine + pyruvate  (mitochondria)
   Genes: AGXT2 or AGXT Closed in the default model.

51. MAR08437, EC 1.8.1.4, 2.1.2.10
   H+ + lipoylprotein + NADH → dihydrolipoylprotein + NAD+  (mitochondria)
   Genes: DLD and GCSH and AMT and GLDC Closed in the default model.

52. MAR08439, EC 1.5.8.4
   dimethylglycine + FAD + H2O → FADH2 + formaldehyde + sarcosine  (mitochondria)
   Genes: DMGDH Closed in the default model.

53. MAR08441, EC 1.1.99.1
   choline + FAD → betaine_aldehyde + FADH2  (mitochondria)
   Genes: CHDH Closed in the default model.

54. MAR08440, EC 1.2.1.8
   betaine_aldehyde + H2O + NAD+ → betaine + 2 H+ + NADH  (mitochondria)
   Genes: ALDH7A1 Closed in the default model.

55. MAR09718, EC 2.7.1.39
   ATP + homoserine → ADP + H+ + O-phospho-L-homoserine  (cytosol)

56. MAR09486, EC 4.2.3.1
   H2O + O-phospho-L-homoserine → Pi + threonine  (cytosol)
   Genes: THNSL1

57. MAR04284
   threonine → acetaldehyde + glycine  (cytosol) Closed in the default model.

58. MAR04348, EC 4.3.1.19
   threonine → 2-oxobutyrate + H+ + NH3  (cytosol)
   Genes: SDS or SDSL Closed in the default model.

59. MAR08442, EC 1.2.7.2
   2-oxobutyrate + CoA + NAD+ → CO2 + NADH + propanoyl-CoA  (cytosol) Closed in the default model.

60. MAR05392, EC 6.3.2.17
   6 ATP + 6 glutamate + THF → 6 ADP + 6 H+ + 6 Pi + THF-hexaglutamate  (cytosol)
   Genes: FPGS
   Evidence: PMID 16859665, 2645826, 2695555, 7027025, 7142207

61. MAR05393, EC 3.4.19.9
   6 H2O + THF-hexaglutamate → 6 glutamate + THF  (cytosol)
   Genes: GGH
   Evidence: PMID 12909365, 16859665

62. MAR07702, EC 1.1.1.79, 1.1.1.81
   glyoxalate + H+ + NADPH → glycolate + NADP+  (cytosol)
   Genes: GRHPR Closed in the default model.

63. MAR07703, EC 1.1.3.15
   glycolate + O2 → glyoxalate + H2O2  (cytosol)
   Genes: HAO1 or HAO2 Closed in the default model.